Aminosugar metabolism in Enterococcus saccharolyticus ATCC 43076
Subsystem of AGORA2 Enterococcus saccharolyticus ATCC 43076, a genome-scale metabolic model of Enterococcus saccharolyticus ATCC 43076, version 2.01. It holds 16 reactions and 22 genes.

1. Hexosaminidase (AHEXASE3), EC 3.2.1.52
   N,N-diacetylchitobiose + Water ⇌ 2 N-acetyl-D-glucosamine  (cytosol)
   Genes: I572_RS04230

2. N-Acetylglucosamine Kinase (ACGAMK), EC 2.7.1.59
   N-acetyl-D-glucosamine + ATP → N-acetyl-D-glucosamine 6-phosphate(2-) + ADP + proton  (cytosol)

3. Phosphoacetylglucosamine Mutase (ACGAMPM), EC 5.4.2.3
   N-acetyl-D-glucosamine 6-phosphate(2-) ⇌ N-Acetyl-D-glucosamine 1-phosphate  (cytosol)
   Genes: I572_RS00380 or WP_016176317.1

4. UDP-N-Acetylglucosamine Diphosphorylase (UAGDP), EC 2.7.7.23
   N-Acetyl-D-glucosamine 1-phosphate + proton + UTP → Diphosphate + UDP-N-acetyl-alpha-D-glucosamine(2-)  (cytosol)
   Genes: 1139996.4.282_5_4.peg

5. UDP-N-acetylglucosamine 2-epimerase (UAG2E), EC 5.1.3.14
   UDP-N-acetyl-alpha-D-glucosamine(2-) ⇌ UDP-N-acetyl-D-mannosamine  (cytosol)
   Genes: WP_016174839.1 or I572_RS07065

6. beta-1,4-N-acetylmannosaminyltransferase (UACMAMAT), EC 2.4.1.187
   UDP-N-acetyl-D-mannosamine + Undecaprenyl diphospho N-acetyl-glucosamine ⇌ N-Acetyl-beta-D-mannosaminyl-1,4-N-acetyl-D- glucosaminyldiphosphoundecaprenol + proton + UDP  (cytosol)
   Genes: I572_RS06565

7. UDP-N-acetyl-D-glucosamine 2-epimerase (Hydrolysis) (UAG2EMA), EC 3.2.1.183, 5.1.3.14, 5.1.3.7
   Water + UDP-N-acetyl-alpha-D-glucosamine(2-) ⇌ N-acetyl-D-mannosamine + proton + UDP  (cytosol)
   Genes: WP_016174839.1 or I572_RS07065

8. N-acetylneuraminate synthase (ACNAMS), EC 2.5.1.56, 4.1.3.19
   N-acetyl-D-mannosamine + Water + Phosphoenolpyruvate → N-acetylneuraminate + hydrogenphosphate  (cytosol)
   Genes: WP_016176387.1

9. N-Acetyl-D-Mannosamine Kinase (AMANK), EC 2.7.1.60
   N-acetyl-D-mannosamine + ATP → N-acetyl-D-mannosamine 6-phosphate(2-) + ADP + proton  (cytosol)
   Genes: I572_RS02405 or I572_RS02630

10. N-Acetylneuraminate 9-Phosphate Pyruvate-Lyase (Pyruvate-Phosphorylating) (ACNAM9PL), EC 2.5.1.57
   N-acetyl-D-mannosamine 6-phosphate(2-) + Water + Phosphoenolpyruvate → N-Acetylneuraminate 9-phosphate + hydrogenphosphate  (cytosol)
   Genes: WP_016176387.1

11. UDP-N-Acetylglucosamine 4-Epimerase (UAG4E), EC 5.1.3.7
   UDP-N-acetyl-alpha-D-glucosamine(2-) ⇌ UDP-N-acetyl-D-galactosamine(2-)  (cytosol)
   Genes: I572_RS00230 or I572_RS10115 or I572_RS04345

12. UDP-N-acetylglucosamine 1-carboxyvinyltransferase (EC 2.5.1.7) (UAGCVT_r)
   Phosphoenolpyruvate + UDP-N-acetyl-alpha-D-glucosamine(2-) ⇌ hydrogenphosphate + UDP-N-acetyl-3-O-(1-carboxyvinyl)-D-glucosamine  (cytosol)
   Genes: WP_016174395.1 or I572_RS04835 or WP_016174584.1 or I572_RS05800

13. N-Acetylglucosamine-6-Phosphate Deacetylase (AGDC), EC 3.5.1.25
   N-acetyl-D-glucosamine 6-phosphate(2-) + Water → Acetate + D-Glucosamine 6-phosphate  (cytosol)
   Genes: WP_016174811.1 or I572_RS06925

14. Glucosamine-6-Phosphate Deaminase (G6PDA), EC 3.5.99.6
   D-Glucosamine 6-phosphate + Water → D-Fructose 6-phosphate + Ammonium  (cytosol)
   Genes: WP_016175850.1 or I572_RS12185

15. Glutamine-Fructose-6-Phosphate Transaminase (GF6PTA), EC 2.6.1.16
   D-Fructose 6-phosphate + L-glutamine → D-Glucosamine 6-phosphate + L-glutamate  (cytosol)
   Genes: 1139996.4.1493.peg

16. UDPglucosamine 4-epimerase (G4E)
   UDP-glucosamine ⇌ UDP-galactosamine  (cytosol)
   Genes: I572_RS10115 or I572_RS04345 or I572_RS00230